One subsystem of UTI89 (PaulineGHG/aucomana), a genome-scale metabolic model of an organism or community that the file does not name: 8 reactions and 17 genes.

reaction | equation | compartment | EC | gene rule | PMID
acetyl-CoA acetyltransferase | 2 acetyl-CoA <-> coenzyme A + acetoacetyl-CoA | cytosol | - | (UTI89_C4430) or (UTI89_C3247) or (UTI89_C2626) or (UTI89_C2506) | -
putative enzyme | (S)-3-hydroxybutanoyl-CoA + NAD+ <-> acetoacetyl-CoA + NADH + H+ | cytosol | - | (UTI89_C2625) or (UTI89_C4431) or (UTI89_C2220) | -
putative conserved protein | (R)-methylmalonyl-CoA <-> succinyl-CoA | cytosol | - | UTI89_C3303 | -
(S)-3-hydroxybutanoyl-CoA dehydrogenase | (S)-3-hydroxybutanoyl-CoA <-> H2O + crotonyl-CoA | cytosol | - | (UTI89_C2625) or (UTI89_C4622) | -
3-hydroxypropionate dehydrogenase (NADP+) | 3-oxopropanoate + NADPH + H+ -> 3-hydroxypropanoate + NADP+ | cytosol | - | UTI89_C1071 | -
carnitine operon protein CaiE | hydrogencarbonate + H+ <-> CO2 + H2O | cytosol | - | (UTI89_C0139) or (UTI89_C0041) or (UTI89_C1400) | -
acetyl CoA carboxylase, biotin carboxylase subunit | a [biotin carboxyl-carrier-protein dimer]-N6-biotinyl-L-lysine + hydrogencarbonate + ATP -> phosphate + a [carboxyl-carrier protein dimer]-N6-carboxybiotinyl-L-lysine + ADP + H+ | cytosol | - | UTI89_C3689 | -
acetyl-coenzyme A carboxylase carboxyl transferase subunit beta | acetyl-CoA + a [carboxyl-carrier protein dimer]-N6-carboxybiotinyl-L-lysine -> malonyl-CoA + a [biotin carboxyl-carrier-protein dimer]-N6-biotinyl-L-lysine | cytosol | - | (UTI89_C2604) or (UTI89_C2601) or (UTI89_C0200) or (UTI89_C3689) | -

Subsystem: 3-hydroxypropanoate/4-hydroxybutanate cycle